A KEGG organism pathway
Organism: Lactococcus lactis subsp. cremoris NZ9000 (Prokaryotes > Bacteria > Bacilli > Lactococcus)
Projected from a reference pathway through KEGG orthologs, so not all of it need apply to this organism.

## Reaction sequence 1
1. D-Fructose 6-phosphate => D-Glucosamine 6-phosphate. L-Glutamine + D-Fructose 6-phosphate <=> L-Glutamate + D-Glucosamine 6-phosphate (R00768, EC 2.6.1.16). Catalysed by glutamine---fructose-6-phosphate transaminase (isomerizing): LLNZ_07795.
2. D-Glucosamine 6-phosphate <=> alpha-D-Glucosamine 1-phosphate. alpha-D-Glucosamine 1-phosphate <=> D-Glucosamine 6-phosphate (R02060, EC 5.4.2.10). Catalysed by phosphoglucosamine mutase: glmM (LLNZ_02335).
3. alpha-D-Glucosamine 1-phosphate => N-Acetyl-alpha-D-glucosamine 1-phosphate. Acetyl-CoA + alpha-D-Glucosamine 1-phosphate <=> CoA + N-Acetyl-alpha-D-glucosamine 1-phosphate (R05332, EC 2.3.1.157). Catalysed by bifunctional UDP-N-acetylglucosamine pyrophosphorylase / glucosamine-1-phosphate N-acetyltransferase: glmU (LLNZ_10680).
4. N-Acetyl-alpha-D-glucosamine 1-phosphate => UDP-N-acetyl-alpha-D-glucosamine. UTP + N-Acetyl-alpha-D-glucosamine 1-phosphate <=> Diphosphate + UDP-N-acetyl-alpha-D-glucosamine (R00416, EC 2.7.7.23). Catalysed by bifunctional UDP-N-acetylglucosamine pyrophosphorylase / glucosamine-1-phosphate N-acetyltransferase: glmU.
5. UDP-N-acetyl-alpha-D-glucosamine => UDP-N-acetyl-3-(1-carboxyvinyl)-D-glucosamine. Phosphoenolpyruvate + UDP-N-acetyl-alpha-D-glucosamine <=> UDP-N-acetyl-3-(1-carboxyvinyl)-D-glucosamine + Orthophosphate (R00660, EC 2.5.1.7). Catalysed by UDP-N-acetylglucosamine 1-carboxyvinyltransferase: LLNZ_02670, LLNZ_01715.
6. UDP-N-acetyl-3-(1-carboxyvinyl)-D-glucosamine => UDP-N-acetylmuramate. UDP-N-acetylmuramate + NAD+ <=> UDP-N-acetyl-3-(1-carboxyvinyl)-D-glucosamine + NADH + H+ (R03191, EC 1.3.1.98). Catalysed by UDP-N-acetylmuramate dehydrogenase: murB (LLNZ_06875). Alternatively: UDP-N-acetylmuramate + NADP+ <=> UDP-N-acetyl-3-(1-carboxyvinyl)-D-glucosamine + NADPH + H+ (R03192, EC 1.3.1.98). Catalysed by UDP-N-acetylmuramate dehydrogenase: murB.

## Reaction sequence 2
1. alpha-D-Galactose => alpha-D-Galactose 1-phosphate. ATP + alpha-D-Galactose <=> ADP + alpha-D-Galactose 1-phosphate (R01092, EC 2.7.1.6). Catalysed by galactokinase: LLNZ_11520.
2. alpha-D-Galactose 1-phosphate <=> UDP-alpha-D-galactose. UDP-glucose + alpha-D-Galactose 1-phosphate <=> D-Glucose 1-phosphate + UDP-alpha-D-galactose (R00955, EC 2.7.7.12). Catalysed by UDPglucose--hexose-1-phosphate uridylyltransferase: LLNZ_11515.

## Reaction sequence 3
1. UDP-glucose <=> UDP-alpha-D-galactose (R00291, EC 5.1.3.2). Catalysed by UDP-glucose 4-epimerase: LLNZ_11510, LLNZ_10325.
2. UDP-alpha-D-galactose <=> UDP-alpha-D-galactofuranose (R00505, EC 5.4.99.9). Catalysed by UDP-galactopyranose mutase: LLNZ_01165.

## Reaction sequence 4 (genes listed for only part of it)
1. alpha-D-Glucose => alpha-D-Glucose 6-phosphate. ATP + alpha-D-Glucose <=> ADP + alpha-D-Glucose 6-phosphate (R01786, EC 2.7.1.2). Catalysed by glucokinase: LLNZ_11885.
2. alpha-D-Glucose 6-phosphate <=> D-Glucose 1-phosphate. Reaction R00959. No gene is listed for this step.
3. D-Glucose 1-phosphate <=> UDP-glucose. UTP + D-Glucose 1-phosphate <=> Diphosphate + UDP-glucose (R00289, EC 2.7.7.9). Catalysed by UTP--glucose-1-phosphate uridylyltransferase: LLNZ_05755.

## Further reactions
- UDP-glucose => UDP-glucuronate. UDP-glucose + H2O + 2 NAD+ <=> UDP-glucuronate + 2 NADH + 2 H+ (R00286, EC 1.1.1.22). Catalysed by UDPglucose 6-dehydrogenase: LLNZ_08315.
- D-Fructose 6-phosphate <=> D-Mannose 6-phosphate. D-Mannose 6-phosphate <=> D-Fructose 6-phosphate (R00772, EC 5.3.1.8). Catalysed by mannose-6-phosphate isomerase: LLNZ_09225.
- D-Glucosamine 6-phosphate => D-Fructose 6-phosphate. D-Glucosamine 6-phosphate + H2O <=> D-Fructose 6-phosphate + Ammonia (R00765, EC 3.5.99.6). Catalysed by glucosamine-6-phosphate deaminase: LLNZ_04775.
- Chitin => N-Acetyl-D-glucosamine. Chitin + H2O <=> N-Acetyl-D-glucosamine + Chitin (R01206, EC 3.2.1.14). Catalysed by chitinase: LLNZ_11350.
- N-Acetyl-D-mannosamine 6-phosphate <=> N-Acetyl-D-glucosamine 6-phosphate. N-Acetyl-D-glucosamine 6-phosphate <=> N-Acetyl-D-mannosamine 6-phosphate (R02087, EC 5.1.3.9). Catalysed by N-acylglucosamine-6-phosphate 2-epimerase: LLNZ_06805.
- N-Acetyl-D-glucosamine 6-phosphate => D-Glucosamine 6-phosphate. N-Acetyl-D-glucosamine 6-phosphate + H2O <=> D-Glucosamine 6-phosphate + Acetate (R02059, EC 3.5.1.25). Catalysed by N-acetylglucosamine-6-phosphate deacetylase: LLNZ_05775.
- N-Acetyl-D-glucosamine => N-Acetyl-D-glucosamine 6-phosphate. Protein N(pi)-phospho-L-histidine + N-Acetyl-D-glucosamine <=> Protein histidine + N-Acetyl-D-glucosamine 6-phosphate (R05199, EC 2.7.1.193). Catalysed by sugar PTS system EIIA component: LLNZ_02345.
- Chitin => Chitobiose. Chitin + H2O <=> Chitobiose + Chitin (R02334, EC 3.2.1.14). Catalysed by chitinase: LLNZ_11350.
- Chitobiose => N-Acetyl-D-glucosamine. Chitobiose + H2O <=> 2 N-Acetyl-D-glucosamine (R00022, EC 3.2.1.52). Catalysed by beta-N-acetylhexosaminidase: LLNZ_02555.
- N-Acetylmuramic acid 6-phosphate <=> N-Acetyl-D-glucosamine 6-phosphate. (R)-Lactate + N-Acetyl-D-glucosamine 6-phosphate <=> N-Acetylmuramic acid 6-phosphate + H2O (R08555, EC 4.2.1.126). Catalysed by N-acetylmuramic acid 6-phosphate etherase: murQ (LLNZ_07355).
- N-Acetylmuramate => N-Acetylmuramic acid 6-phosphate. N-Acetylmuramate + Protein N(pi)-phospho-L-histidine <=> N-Acetylmuramic acid 6-phosphate + Protein histidine (R08559, EC 2.7.1.192). Catalysed by sugar PTS system EIIA component: LLNZ_02345.
- alpha-D-Glucose 6-phosphate <=> beta-D-Fructose 6-phosphate (R02740, EC 5.3.1.9). Catalysed by glucose-6-phosphate isomerase: pgi (LLNZ_12660).
- alpha-D-Glucose 6-phosphate <=> D-Fructose 6-phosphate (R13199, EC 5.3.1.9). Catalysed by glucose-6-phosphate isomerase: pgi.
- D-Glucose 1-phosphate <=> ADP-glucose. ATP + D-Glucose 1-phosphate <=> Diphosphate + ADP-glucose (R00948, EC 2.7.7.27). Catalysed by glucose-1-phosphate adenylyltransferase: LLNZ_09645, glgC (LLNZ_09650).
- 1,4-beta-D-Xylan => D-Xylose. D-Xylose + 1,4-beta-D-Xylan <=> 1,4-beta-D-Xylan + H2O (R01433, EC 3.2.1.37). Catalysed by xylan 1,4-beta-xylosidase: LLNZ_06820.
- UDP-L-arabinose <=> UDP-L-arabinofuranose (R09009, EC 5.4.99.9). Catalysed by UDP-galactopyranose mutase: LLNZ_01165.
- D-Mannose => D-Mannose 6-phosphate. Protein N(pi)-phospho-L-histidine + D-Mannose <=> Protein histidine + D-Mannose 6-phosphate (R02630, EC 2.7.1.191). Catalysed by mannose PTS system EIIAB component: LLNZ_03795; mannose PTS system EIIC component: LLNZ_03790; mannose PTS system EIID component: LLNZ_03785.
- D-Fructose => D-Fructose 6-phosphate. ATP + D-Fructose <=> ADP + D-Fructose 6-phosphate (R00760, EC 2.7.1.4). Catalysed by fructokinase: LLNZ_05190.
- D-Glucose => alpha-D-Glucose 6-phosphate. Protein N(pi)-phospho-L-histidine + D-Glucose <=> Protein histidine + alpha-D-Glucose 6-phosphate (R02738, EC 2.7.1.199). Catalysed by sugar PTS system EIIA component: LLNZ_02345.

Name of this pathway: Amino sugar and nucleotide sugar metabolism - Lactococcus lactis subsp. cremoris NZ9000
KEGG pathway lln00520
Class: Metabolism > Glycan biosynthesis and metabolism

## Modules complete in this genome
- UDP-Gal biosynthesis, Gal => UDP-Gal (M00554)
- UDP-GlcNAc biosynthesis, prokaryotes, Fru-6P => UDP-GlcNAc (M00909)
- UDP-MurNAc biosynthesis, Fru-6P => UDP-MurNAc (M00995)
- UDP-Galf biosynthesis, UDP-Glc => UDP-Galf (M01004)
